iCAC490 (Fxe/biomodels): genome-scale metabolic model of Clostridium acetobutylicum ATCC 824
File iCAC490.xml in the GitHub repository Fxe/biomodels.

The model has 794 reactions, 707 metabolites and 350 genes. Metabolites by compartment: cytoplasm 652, extracellular 55.

Subsystems (reactions, genes):
- Transport reactions: 66, 37
- Exchange reactions: 54, 1
- Pyrimidine metabolism: 45, 16
- Purine metabolism: 37, 21
- Glycolysis/Gluconeogenesis: 20, 16
- Phenylalanine and tyrosine and tryptophan biosynthesis: 19, 16
- Valine and leucine and isoleucine biosynthesis: 15, 7
- Biomass synthesis and maintenance: 15, 1
- Alanine and aspartate metabolism: 14, 14
- Histidine metabolism: 14, 9
- Biosynthesis of steroids: 14, 7
- Folate biosynthesis: 14, 6
- cysteine and methionine metabolism: 13, 1
- Galactose metabolism: 13, 11
- purine metabolism: 13, 4
- Pantothenate and CoA biosynthesis: 13, 12
- selenoamino acid metabolism: 12, 5
- Glycine and serine and threonine metabolism: 11, 11
- Pentose phosphate pathway: 11, 7
- Starch and sucrose metabolism: 11, 6
- Methionine metabolism: 10, 9
- Fructose and mannose metabolism: 10, 10
- Pentose and glucuronate interconversions: 10, 7
- glycerophospholipid metabolism: 10, 2
- thiamine metabolism: 9, 3
- Butanoate metabolism: 9, 8
- Glycoxylate and dicarboxylate metabolism: 9, 5
- starch and sucrose metabolism: 9, 3
- Glycerolipid metabolism: 9, 6
- Glycerophospholipid metabolism: 9, 6
- Nicotinate and nicotinamide metabolism: 9, 5
- One carbon pool by folate: 9, 6
- Aminosugars metabolism: 8, 7
- Citrate Cycle (TCA Cycle): 8, 6
- Pyruvate metabolism: 8, 8
- Urea cycle and metabolism of amino groups: 8, 7
- Riboflavin metabolism: 8, 5
- Thiamine metabolism: 8, 3
- Glutamate metabolism: 7, 7
- Lysine biosynthesis: 7, 7
- Galactose metabolism|galactose metabolism: 7, 5
- Ubiquinone biosynthesis: 7, 3
- Pentose and glucuronate interconversions|pentose and glucuronate interconversions: 6, 5
- amino sugar and nucleotide sugar metabolism: 6, 3
- peptidoglycan biosynthesis: 6, 4
- Fatty acid biosynthesis: 6, 5
- terpenoid backbone biosynthesis: 6, 3
- Arginine and proline metabolism: 5, 4
- arginine and proline metabolism: 5, 3
- Fructose and mannose metabolism|fructose and mannose metabolism: 5, 5
- H2 synthesis: 5, 1
- pyrimidine metabolism: 5, 2
- vitamin B6 metabolism: 5, 2
- Ascorbate and aldarate metabolism: 4, 1
- propanoate metabolism: 4, 2
- Nitrogen reduction and fixation: 4, 3
- Sulfur reduction and fixation: 4, 3
- polyketide sugar unit biosynthesis|streptomycin biosynthesis: 4, 4
- pantothenate and CoA biosynthesis: 4, 3
- Cysteine metabolism: 3, 3
- D-glutamine and D-glutamate metabolism: 3, 3
- glutathione metabolism: 3, 3
- tyrosine metabolism: 3, 2
- valine, leucine and isoleucine biosynthesis: 3, 3
- C5-branched dibasic acid metabolism: 3, 1
- Fatty acid metabolism: 3, 1
- limonene and pinene degradation: 3, 1
- biotin metabolism: 3, 3
- folate biosynthesis: 3, 3
- Cyanoamino acid metabolism: 2, 2
- D-alanine metabolism: 2, 2
- D-arginine and D-ornithine metabolism: 2, 1
- glycine, serine and threonine metabolism: 2, 2
- lysine biosynthesis|peptidoglycan biosynthesis: 2, 2
- phenylanine metabolism: 2, 2
- Citrate cycle (TCA cycle): 2, 1
- Fructose and mannose metabolism|amino sugar and nucleotide sugar metabolism|fructose and mannose metabolism: 2, 2
- Pentose and glucuronate interconversions|methane metabolism|pentose and glucuronate interconversions: 2, 2
- Propanoate metabolism: 2, 2
- butanoate metabolism: 2, 2
- glyoxylate and dicarboxylate metabolism: 2, 2
- methane metabolism: 2, 2
- arachidonic acid metabolism: 2, 1
- ether lipid metabolism: 2, 1
- lipopolysaccharide biosynthesis: 2, 2
- Biotin metabolism: 2, 1
- nicotinate and nicotinamide metabolism: 2, 1
- riboflavin metabolism: 2, 2
- ubiquinone synthesis: 2, 2
- B-alanine metabolism: 1, 1
- Beta-alanine metabolism: 1, 1
- alanine, aspartate and glutamate metabolism|butanoate metabolism: 1, 1
- alanine, aspartate and glutamate metabolism|nitrogen metabolism: 1, 1
- arginine and proline metabolism|cysteine and methionine metabolism: 1, 1
- arginine and proline metabolism|cysteine and methionine metabolism|glutathione metabolism: 1, 1
- cyanoamino acid metabolism: 1, 1
- glycine, serine and threonine metabolism|phenylalanine, tyrosine and tryptophan biosynthesis: 1, 1
- histidine metabolism: 1, 1
- lysine biosynthesis: 1, 1
- lysine biosynthesis|pyruvate metabolism: 1, 1
- phenylalanine, tyrosine and tryptophan biosynthesis: 1, 1
- trypthophan metabolism: 1, 1
- Citrate Cycle (TCA Cycle)|Citrate cycle (TCA cycle): 1, 1
- Galactose metabolism|amino sugar and nucleotide sugar metabolism|galactose metabolism: 1, 1
- Glycolysis/Gluconeogenesis|amino sugar and nucleotide sugar metabolism|glycolysis: 1, 1
- Glycolysis/Gluconeogenesis|glycolysis: 1, 1
- Pentose phosphate pathway|pentose phosphate pathway|purine metabolism: 1, 1
- amino sugar and nucleotide sugar metabolism|starch and sucrose metabolism: 1, 1
- butanoate metabolism|pyruvate metabolism: 1, 1
- galactose metabolism: 1, 1
- inositol phosphate metabolism: 1, 1
- nitrogen metabolism: 1, 1
- sulfur metabolism: 1, 1
- Peptidoglycan biosynthesis: 1, 1
- Glycerolipid metabolism|glycerophospholipid metabolism: 1, 1
- glycerophospholipid metabolism|glycine, serine and threonine metabolism: 1, 1
- porphyrin and chlorophyll metabolism: 1, 1